A KEGG organism pathway
Organism: Streptococcus pyogenes NZ131 (serotype M49) (Prokaryotes > Bacteria > Bacilli > Streptococcus)
Projected from a reference pathway through KEGG orthologs, so not all of it need apply to this organism.

Reactions:
- Carbamoyl phosphate => Carbamate. ATP + Carbamate <=> ADP + Carbamoyl phosphate (R01395, EC 2.7.2.2). Catalysed by carbamate kinase: arcC (Spy49_1192c).
- Ammonia => L-Glutamine. ATP + L-Glutamate + Ammonia <=> ADP + Orthophosphate + L-Glutamine (R00253, EC 6.3.1.2). Catalysed by glutamine synthetase: glnA (Spy49_1550c).
- CO2 => HCO3-. HCO3- + H+ <=> CO2 + H2O (R10092, EC 4.2.1.1). Catalysed by carbonic anhydrase: Spy49_0201.

This pathway is Nitrogen metabolism - Streptococcus pyogenes NZ131 (serotype M49).
KEGG pathway soz00910
Class: Metabolism > Energy metabolism
